Nucleotide salvage pathway in Staphylococcus aureus M1199
Subsystem of AGORA2 Staphylococcus aureus M1199, a genome-scale metabolic model of Staphylococcus aureus M1199, version 2.01. It holds 4 reactions and 4 genes.

reaction | equation | compartment | EC | gene rule | PMID
ADPT: Adenine Phosphoribosyltransferase | Adenine + 5-Phospho-alpha-D-ribose 1-diphosphate -> AMP + Diphosphate | cytosol | 2.4.2.7, 2.4.2.8 | U75_RS17695 | -
GUAPRT: Guanine Phosphoribosyltransferase | Guanine + 5-Phospho-alpha-D-ribose 1-diphosphate -> GMP + Diphosphate | cytosol | 2.4.2.22, 2.4.2.7, 2.4.2.8 | U75_RS12040 | -
HXPRT: Hypoxanthine Phosphoribosyltransferase (Hypoxanthine) | Hypoxanthine + 5-Phospho-alpha-D-ribose 1-diphosphate -> IMP + Diphosphate | cytosol | 2.4.2.8 | U75_RS12040 | -
UPPRT: uracil phosphoribosyltransferase | 5-Phospho-alpha-D-ribose 1-diphosphate + uracil -> Diphosphate + UMP | cytosol | 2.4.2.9 | U75_RS15535 and (U75_RS06420 or U75_RS15535) | -

Genes: U75_RS17695, U75_RS12040, U75_RS15535, U75_RS06420